Alanine and Aspartate Metabolism in Escherichia coli str. K-12 substr. MG1655
Subsystem of iEco1339_MG1655 (laurashub/BMI206IndividualProject), a genome-scale metabolic model of Escherichia coli str. K-12 substr. MG1655. It holds 10 reactions and 12 genes.

reaction | equation | compartment | EC | gene rule | PMID
r_ALAR: alanine racemase | L-Alanine <-> D-Alanine | cytosol | 5.1.1.1 | (alr [b4053]) or (dadX [b1190]) | -
r_DAAD: D-Amino acid dehydrogenase | D-Alanine + FAD + H2O -> FADH2 + Ammonium + Pyruvate | cytosol | 1.4.99.1 | dadA [b1189] | -
r_ALATA_L: L-alanine transaminase | 2-Oxoglutarate + L-Alanine <-> L-Glutamate + Pyruvate | cytosol | 2.6.1.2 | NONE | -
r_ASPTA: aspartate transaminase | 2-Oxoglutarate + L-Aspartate <-> L-Glutamate + Oxaloacetate | cytosol | 2.6.1.1 | aspC [b0928] | -
r_ASNNPP: L-asparaginase | L-Asparagine + H2O -> L-Aspartate + Ammonium | periplasm | 3.5.1.1 | ansB [b2957] | -
r_VPAMT: Valine-pyruvate aminotransferase | 3-Methyl-2-oxobutanoate + L-Alanine -> Pyruvate + L-Valine | cytosol | 2.6.1.66 | avtA [b3572] | -
r_ASNN: L-asparaginase | L-Asparagine + H2O -> L-Aspartate + Ammonium | cytosol | 3.5.1.1 | (ansA [b1767]) or (iaaA [b0828]) | -
r_ASNS1: asparagine synthase (glutamine-hydrolysing) | L-Aspartate + ATP + L-Glutamine + H2O -> AMP + L-Asparagine + L-Glutamate + H+ + Diphosphate | cytosol | 6.3.5.4 | asnB [b0674] | -
r_ASNS2: asparagine synthetase | L-Aspartate + ATP + Ammonium -> AMP + L-Asparagine + H+ + Diphosphate | cytosol | 6.3.1.1 | asnA [b3744] | -
r_ASPT: L-aspartase | L-Aspartate -> Fumarate + Ammonium | cytosol | 4.3.1.1 | aspA [b4139] | -